Butanoate metabolism in an organism or community that the file does not name
Subsystem of MegaModel for ASV06060;seqs=263;samples=10 from 1 members (ModelSEED/MicrobiomeNotebooks), a genome-scale metabolic model of an organism or community that the file does not name. It holds 4 reactions and 5 genes.
The model file names no subsystems; reactions are grouped by the subsystem or pathway that their identifiers have in BiGG, VMH, KEGG or MetaCyc, so a group may be only a fragment of its pathway.

1. Acetyl-CoA:acetoacetyl-CoA transferase, reversible, EC 2.8.3.8
   Acetate + Acetoacetyl-CoA ⇌ Acetyl-CoA + Acetoacetate  (cytosol)
   Genes: BN1242_RS12430 and BN1242_RS12435

2. (R)-3-Hydroxybutanoate:NAD+ oxidoreductase, EC 1.1.1.30
   (R)-3-hydroxybutyrate + NAD+ ⇌ Acetoacetate + H+ + NADH  (cytosol)
   Genes: BN1242_RS02235

3. Acetyl-CoA:butyrate-CoA transferase, reversible, EC 2.8.3.8
   Acetate + Butanoyl-CoA ⇌ Butyrate + Acetyl-CoA  (cytosol)
   Genes: BN1242_RS12430 and BN1242_RS12435

4. acetoacetyl-CoA reductase reversible
   Acetoacetyl-CoA + H+ + NADPH → (S)-3-hydroxybutanoyl-CoA(4-) + NADP+  (cytosol)
   Genes: BN1242_RS03750 or BN1242_RS05445